Starch and sucrose metabolism in an organism or community that the file does not name
Subsystem of SRR9222049.asm1 (Gibbons-Lab/2021_microbiome_course_data), a genome-scale metabolic model of an organism or community that the file does not name. It holds 10 reactions and 10 genes.
The model file names no subsystems; reactions are grouped by the subsystem or pathway that their identifiers have in BiGG, VMH, KEGG or MetaCyc, so a group may be only a fragment of its pathway.

- Cellobiose 6 phosphate C12H21O14P + H2O → D-Glucose 6-phosphate + D-Glucose + 2 H+ in the cytosol. 6PHBG_2, encoded by k141_4_65.
- H2O + Maltose 6'-phosphate ⇌ D-Glucose 6-phosphate + D-Glucose in the cytosol. Maltose 6  phosphate glucosidase (EC 3.2.1.122), encoded by k141_4_65.
- Cellobiose + H2O ⇌ 2 D-Glucose in the cytosol. Beta-glucosidase (EC 3.2.1.21, 3.2.1.74), encoded by k141_28_65 or k141_4_65.
- H2O + Sucrose 6-phosphate → Beta-D-fructose + D-Glucose 6-phosphate in the cytosol. FFSD_2, encoded by k141_4_3.
- 4 ADPglucose → 4 ADP + Glycogen 4 units linear glucan + 4 H+ in the cytosol. Glycogen synthase  ADPGlc   4 units, encoded by k141_50_91.
- Glycogen 4 units linear glucan → Branching glycogen 4 units in the cytosol. 1 4 alpha glucan branching enzyme  glyg4n   bglyg4n, encoded by k141_50_88.
- Branching glycogen 4 units → Glycogen 4 units linear glucan in the cytosol. Glycogen debranching enzyme  bglyg4n   glyg4n, encoded by k141_23_8.
- Branching glycogen 4 units + H2O → Maltotetraose in the cytosol. Isoamylase, encoded by k141_23_8.
- H2O + Maltose → 2 D-Glucose in the cytosol. Alpha glucosidase (EC 3.2.1.20), encoded by k141_24_71 or k141_4_35 or k141_4_36.
- Maltose + Phosphate → H2O + Maltose 6'-phosphate in the cytosol. MNXR86162, encoded by k141_24_16.

Genes: k141_4_65, k141_28_65, k141_4_3, k141_50_88, k141_50_91, k141_23_8, k141_24_71, k141_4_35, k141_4_36, k141_24_16